AGORA2 Escherichia coli MS 187 1: Fatty acid biosynthesis
Organism: Escherichia coli MS 187 1
3 reactions and 2 genes.

reaction | equation | compartment | EC | gene rule | PMID
3-Hydroxy-OPC4-CoA :NAD+ Oxidoreductase | 3-Hydroxy-OPC4-CoA + NAD+ <-> 3-Oxo-OPC4-CoA + H+ + NADH | cytosol | - | HMPREF9550_RS16210 or HMPREF9550_RS10115 | -
3-Hydroxy-OPC6-CoA:NAD+ Oxidoreductase | 3-Hydroxy-OPC6-CoA + NAD+ <-> 3-Oxo-OPC6-CoA + H+ + NADH | cytosol | - | HMPREF9550_RS16210 or HMPREF9550_RS10115 | -
3-Hydroxy-OPC8-CoA:NAD+ Oxidoreductase | 3-Hydroxy-OPC8-CoA + NAD+ <-> 3-Oxo-OPC8-CoA + H+ + NADH | cytosol | - | HMPREF9550_RS16210 or HMPREF9550_RS10115 | -

Genes: HMPREF9550_RS16210, HMPREF9550_RS10115